FNEB6-bin-4_model_KBase_model (celawson87/reverseEcology): Starch and sucrose metabolism
Organism: an organism or community that the file does not name
7 reactions and 8 genes.
The model file names no subsystems; reactions are grouped by the subsystem or pathway that their identifiers have in BiGG, VMH, KEGG or MetaCyc, so a group may be only a fragment of its pathway.

1. maltose glucohydrolase (rxn00022_c0), EC 3.2.1.20
   H2O + Maltose -> 2 D-Glucose  (cytosol_0)
   Genes: ((FNEB6-bin-4.genome.CDS.3784)) or ((FNEB6-bin-4.genome.CDS.3783))

2. Maltose alpha-D-glucosylmutase (rxn01134_c0), EC 5.4.99.16
   Maltose <-> TRHL  (cytosol_0)
   Genes: FNEB6-bin-4.genome.CDS.5209

3. ATP alpha D glucose 1 phosphate adenylyltransferase (rxn00695_c0), EC 2.7.7.27
   ATP + Glucose-1-phosphate <-> PPi + ADPglucose  (cytosol_0)
   Genes: FNEB6-bin-4.genome.CDS.2605

4. cellobiose glucohydrolase (rxn00020_c0), EC 3.2.1.21
   H2O + CELB -> 2 beta-D-Glucose  (cytosol_0)
   Genes: FNEB6-bin-4.genome.CDS.3733 or FNEB6-bin-4.genome.CDS.2790

5. Trehalose-6-phosphate phosphohydrolase (rxn02004_c0), EC 3.1.3.12
   H2O + Trehalose 6-phosphate -> Phosphate + TRHL  (cytosol_0)
   Genes: FNEB6-bin-4.genome.CDS.4808

6. 3 phospho D glyceroyl phosphate alpha D glucose 1 phosphate 6 phosphotransferase (rxn01215_c0), EC 2.7.1.106
   H+ + Glucose-1-phosphate + 1,3-Bisphospho-D-glycerate <-> 3-Phosphoglycerate + alpha-D-glucose-1,6-biphosphate  (cytosol_0)
   Genes: FNEB6-bin-4.genome.CDS.2836

7. cellobiose glucohydrolase (rxn00222_c0), EC 3.2.1.21, 3.2.1.74
   H2O + CELB -> 2 D-Glucose  (cytosol_0)
   Genes: FNEB6-bin-4.genome.CDS.2790 or FNEB6-bin-4.genome.CDS.3733

Genes: FNEB6-bin-4.genome.CDS.3784, FNEB6-bin-4.genome.CDS.3783, FNEB6-bin-4.genome.CDS.5209, FNEB6-bin-4.genome.CDS.2605, FNEB6-bin-4.genome.CDS.3733, FNEB6-bin-4.genome.CDS.2790, FNEB6-bin-4.genome.CDS.4808, FNEB6-bin-4.genome.CDS.2836